Lysine biosynthesis in Loktanella vestfoldensis SMR4r
Subsystem of EMBL GEMs Loktanella vestfoldensis SMR4r, a genome-scale metabolic model of Loktanella vestfoldensis SMR4r. It holds 3 reactions and 2 genes.
The model file names no subsystems; reactions are grouped by the subsystem or pathway that their identifiers have in BiGG, VMH, KEGG or MetaCyc, so a group may be only a fragment of its pathway.

reaction | equation | compartment | EC | gene rule | PMID
THPAT: L-2,3,4,5-tetrahydrodipicolinate N2-acetyltransferase | Acetyl-CoA + H2O + 2,3,4,5-Tetrahydrodipicolinate -> CoA + N-Acetyl-L-2-amino-6-oxopimelate | cytosol | 2.3.1.89 | WP_087206071.1 | -
ADAPAT: E N-acetyl-L,L-diaminopimelate aminotransferase | L-Glutamate + N-Acetyl-L-2-amino-6-oxopimelate <-> 2-Oxoglutarate + N6-Acetyl-LL-2,6-diaminoheptanedioate | cytosol | 2.6.1.- | WP_087206139.1 | -
DAPDA: N-acetyl-L,L-diaminopimelate deacetylase | H2O + N6-Acetyl-LL-2,6-diaminoheptanedioate <-> LL-2,6-Diaminoheptanedioate + Acetate | cytosol | 3.5.1.47 | - | -

Genes: WP_087206139.1, WP_087206071.1